# Pentose phosphate pathway - Sulfurospirillum sp. hDNRA2
KEGG pathway sulh00030
Organism: Sulfurospirillum sp. hDNRA2 (Prokaryotes > Bacteria > Campylobacterota > Sulfurospirillum)
The steps and any description are KEGG's general ones. This genome's genes are matched to them by orthology.
Only part of this genome's gene assignments is listed here.
Class: Metabolism > Carbohydrate metabolism

Reactions
- D-Ribose 5-phosphate <=> 5-Phospho-alpha-D-ribose 1-diphosphate. ATP + D-Ribose 5-phosphate <=> AMP + 5-Phospho-alpha-D-ribose 1-diphosphate (R01049, EC 2.7.6.1). Catalysed by ribose-phosphate pyrophosphokinase: NL930_11680.

Modules complete in this genome
- PRPP biosynthesis, ribose-5P => PRPP (M00005)
